# Biotin metabolism - Corynebacterium diphtheriae INCA 402
KEGG pathway cdh00780
Organism: Corynebacterium diphtheriae INCA 402 (Prokaryotes > Bacteria > Actinomycetota > Corynebacterium)
Derived from the reference map by orthology, which does not show that the pathway is active here.
Class: Metabolism > Metabolism of cofactors and vitamins

Biotin (vitamin H or vitamin B7) is the essential cofactor of biotin-dependent carboxylases, such as pyruvate carboxylase and acetyl-CoA carboxylase. Mammals cannot synthesize biotin, while in bacteria, fungi, and plants it is synthesized from pimelate thioester through different pathways. In E. coli and many organisms, pimelate thioester is derived from malonyl-ACP. The pathway starts with the methylation to malonyl-ACP methyl ester, followed by the fatty acid chain elongation cycle to form pimeloyl-ACP methyl ester, which is then demethylated to form pimeloyl-ACP. Pimeloyl-ACP is converted to biotin through the final four steps in the biotin bicyclic ring assembly, which are conserved among biotin-producing organisms. In B. subtilis, biotin is derived from pimeloyl-ACP formed by oxidative cleavage of long-chain acyl-ACPs. Some bacteria synthesize biotin from pimeloyl-CoA derived from pimelate. Biotin is covalently attached to biotin-dependent carboxylase by biotin protein ligase, also known as holocarboxylase synthase in mammals, to form an active holocarboxylase. After degradation of the biotinylated carboxylase into biocytin, it is further degraded by biotinidase to release free biotin, which is recycled in holocarboxylase synthesis. Biotin is catabolized by beta-oxidation of the valeric acid side chain or oxidation of sulfur in the heterocyclic ring.

Biotin biosynthesis, pimeloyl-ACP/CoA => biotin (module M00123, complete in this genome)
(1) Pimeloyl-[acyl-carrier protein] => 8-Amino-7-oxononanoate. Pimeloyl-[acyl-carrier protein] + L-Alanine <=> 8-Amino-7-oxononanoate + Acyl-carrier protein + CO2 (R10124, EC 2.3.1.47). Catalysed by 8-amino-7-oxononanoate synthase: CDB402_1293.
(2) New starting compound: Pimeloyl-CoA => 8-Amino-7-oxononanoate. Pimeloyl-CoA + L-Alanine <=> 8-Amino-7-oxononanoate + CoA + CO2 (R03210, EC 2.3.1.47). Catalysed by 8-amino-7-oxononanoate synthase: CDB402_1293.
(3) 8-Amino-7-oxononanoate => 7,8-Diaminononanoate. S-Adenosyl-L-methionine + 8-Amino-7-oxononanoate <=> S-Adenosyl-4-methylthio-2-oxobutanoate + 7,8-Diaminononanoate (R03231, EC 2.6.1.62). Catalysed by adenosylmethionine---8-amino-7-oxononanoate aminotransferase: bioA (CDB402_1101).
(4) 7,8-Diaminononanoate => Dethiobiotin. ATP + 7,8-Diaminononanoate + CO2 <=> ADP + Orthophosphate + Dethiobiotin (R03182, EC 6.3.3.3). Catalysed by dethiobiotin synthetase: bioD1 (CDB402_1099), bioD (CDB402_1102).
(5) Dethiobiotin => Biotin. Dethiobiotin + Sulfur donor + 2 S-Adenosyl-L-methionine + 2 e- + 2 H+ <=> Biotin + 2 L-Methionine + 2 5'-Deoxyadenosine (R01078, EC 2.8.1.6). Catalysed by biotin synthase: bioB (CDB402_0069), CDB402_0999.

Further reactions
  Pimelate => Pimeloyl-CoA. ATP + Pimelate + CoA <=> AMP + Diphosphate + Pimeloyl-CoA (R03209, EC 6.2.1.14). Catalysed by 6-carboxyhexanoate--CoA ligase: CDB402_1292.
  8-Amino-7-(carboxyamino)nonanoate => Dethiobiotin. 8-Amino-7-(carboxyamino)nonanoate + ATP <=> Dethiobiotin + ADP + Orthophosphate (R12934, EC 6.3.3.3). Catalysed by dethiobiotin synthetase: bioD1, bioD.
  Biotin => Biotinyl-5'-AMP. ATP + Biotin <=> Diphosphate + Biotinyl-5'-AMP (R01074, EC 6.3.4.15). Catalysed by BirA family transcriptional regulator, biotin operon repressor / biotin---[acetyl-CoA-carboxylase] ligase: birA (CDB402_0575).
  Biotinyl-5'-AMP => Holo-[carboxylase]. Biotinyl-5'-AMP + Apo-[carboxylase] <=> AMP + Holo-[carboxylase] (R05145, EC 6.3.4.15). Catalysed by BirA family transcriptional regulator, biotin operon repressor / biotin---[acetyl-CoA-carboxylase] ligase: birA.

Modules complete in this genome
  Biotin biosynthesis, pimeloyl-ACP/CoA => biotin (M00123)
  Biotin biosynthesis, BioW pathway, pimelate => pimeloyl-CoA => biotin (M00577)
